A KEGG organism pathway
Organism: Aminobacter sp. NyZ550 (Prokaryotes > Bacteria > Alphaproteobacteria > Aminobacter)
Derived from the reference map by orthology, which does not show that the pathway is active here.
Only part of this genome's gene assignments is listed here. (part 1 of 2)

Reaction sequence 1 (genes listed for only part of it)
1) Pyruvate <=> (S)-2-Acetolactate. (S)-2-Acetolactate + CO2 <=> 2 Pyruvate (R00226, EC 2.2.1.6). Catalysed by acetolactate synthase I/II/III large subunit: N7E70_003170; acetolactate synthase I/III small subunit: ilvN (N7E70_013505).
2) (S)-2-Acetolactate <=> 3-Hydroxy-3-methyl-2-oxobutanoic acid (R05071, EC 1.1.1.86). Catalysed by ketol-acid reductoisomerase: ilvC (N7E70_013615).
3) 3-Hydroxy-3-methyl-2-oxobutanoic acid <=> (R)-2,3-Dihydroxy-3-methylbutanoate. (R)-2,3-Dihydroxy-3-methylbutanoate + NADP+ <=> 3-Hydroxy-3-methyl-2-oxobutanoic acid + NADPH + H+ (R04440, EC 1.1.1.86). Catalysed by ketol-acid reductoisomerase: ilvC.
  Alternative to steps 2-3: (S)-2-Acetolactate => (R)-2,3-Dihydroxy-3-methylbutanoate. (R)-2,3-Dihydroxy-3-methylbutanoate + NADP+ <=> (S)-2-Acetolactate + NADPH + H+ (R04439, EC 1.1.1.86). Catalysed by ketol-acid reductoisomerase: ilvC.
4) (R)-2,3-Dihydroxy-3-methylbutanoate <=> 3-Methyl-2-oxobutanoic acid. (R)-2,3-Dihydroxy-3-methylbutanoate <=> 3-Methyl-2-oxobutanoic acid + H2O (R04441, EC 4.2.1.9). Catalysed by dihydroxy-acid dehydratase: ilvD (N7E70_002555).
5) 3-Methyl-2-oxobutanoic acid <=> L-Valine. Reaction R01214.
6) New starting compound: 2-Oxobutanoate <=> (S)-2-Aceto-2-hydroxybutanoate. Pyruvate + 2-Oxobutanoate <=> (S)-2-Aceto-2-hydroxybutanoate + CO2 (R08648, EC 2.2.1.6). Catalysed by acetolactate synthase I/II/III large subunit: N7E70_003170; acetolactate synthase I/III small subunit: ilvN.
7) (S)-2-Aceto-2-hydroxybutanoate <=> (R)-3-Hydroxy-3-methyl-2-oxopentanoate (R05069, EC 1.1.1.86). Catalysed by ketol-acid reductoisomerase: ilvC.
8) (R)-3-Hydroxy-3-methyl-2-oxopentanoate <=> (R)-2,3-Dihydroxy-3-methylpentanoate. (R)-2,3-Dihydroxy-3-methylpentanoate + NADP+ <=> (R)-3-Hydroxy-3-methyl-2-oxopentanoate + NADPH + H+ (R05068, EC 1.1.1.86). Catalysed by ketol-acid reductoisomerase: ilvC.
9) (R)-2,3-Dihydroxy-3-methylpentanoate <=> (S)-3-Methyl-2-oxopentanoic acid. (R)-2,3-Dihydroxy-3-methylpentanoate <=> (S)-3-Methyl-2-oxopentanoic acid + H2O (R05070, EC 4.2.1.9). Catalysed by dihydroxy-acid dehydratase: ilvD.
10) (S)-3-Methyl-2-oxopentanoic acid <=> L-Isoleucine. Reaction R02199.

Reaction sequence 2 (genes listed for only part of it)
1) 5-Phospho-alpha-D-ribose 1-diphosphate <=> 1-(5-Phospho-D-ribosyl)-ATP. 1-(5-Phospho-D-ribosyl)-ATP + Diphosphate <=> ATP + 5-Phospho-alpha-D-ribose 1-diphosphate (R01071, EC 2.4.2.17). Catalysed by ATP phosphoribosyltransferase: hisG (N7E70_025465); ATP phosphoribosyltransferase regulatory subunit: N7E70_025470.
2) 1-(5-Phospho-D-ribosyl)-ATP <=> Phosphoribosyl-AMP. Reaction R04035.
3) Phosphoribosyl-AMP <=> 5-(5-Phospho-D-ribosylaminoformimino)-1-(5-phosphoribosyl)-imidazole-4-carboxamide. Phosphoribosyl-AMP + H2O <=> 5-(5-Phospho-D-ribosylaminoformimino)-1-(5-phosphoribosyl)-imidazole-4-carboxamide (R04037, EC 3.5.4.19). Catalysed by phosphoribosyl-AMP cyclohydrolase: hisI (N7E70_016465).
4) 5-(5-Phospho-D-ribosylaminoformimino)-1-(5-phosphoribosyl)-imidazole-4-carboxamide <=> N-(5'-Phospho-D-1'-ribulosylformimino)-5-amino-1-(5''-phospho-D-ribosyl)-4-imidazolecarboxamide. Reaction R04640.
5) N-(5'-Phospho-D-1'-ribulosylformimino)-5-amino-1-(5''-phospho-D-ribosyl)-4-imidazolecarboxamide <=> D-erythro-1-(Imidazol-4-yl)glycerol 3-phosphate. N-(5'-Phospho-D-1'-ribulosylformimino)-5-amino-1-(5''-phospho-D-ribosyl)-4-imidazolecarboxamide + L-Glutamine <=> D-erythro-1-(Imidazol-4-yl)glycerol 3-phosphate + 1-(5'-Phosphoribosyl)-5-amino-4-imidazolecarboxamide + L-Glutamate (R04558, EC 4.3.2.10). Catalysed by imidazole glycerol-phosphate synthase subunit HisF: hisF (N7E70_003640); imidazole glycerol-phosphate synthase subunit HisH: hisH (N7E70_003655).
6) D-erythro-1-(Imidazol-4-yl)glycerol 3-phosphate <=> 3-(Imidazol-4-yl)-2-oxopropyl phosphate. Reaction R03457.
7) 3-(Imidazol-4-yl)-2-oxopropyl phosphate <=> L-Histidinol phosphate. Reaction R03243.
8) L-Histidinol phosphate <=> L-Histidinol. L-Histidinol phosphate + H2O <=> L-Histidinol + Orthophosphate (R03013, EC 3.1.3.15). Catalysed by histidinol-phosphatase: hisN (N7E70_009885).
9) L-Histidinol <=> L-Histidinal. L-Histidinol + NAD+ <=> L-Histidinal + NADH + H+ (R03012, EC 1.1.1.23). Catalysed by histidinol dehydrogenase: hisD (N7E70_025965).
10) L-Histidinal <=> L-Histidine. L-Histidinal + H2O + NAD+ <=> L-Histidine + NADH + H+ (R01163, EC 1.1.1.23). Catalysed by histidinol dehydrogenase: hisD.

Reaction sequence 3 (genes listed for only part of it)
1) Acetyl-CoA + Oxaloacetate <=> Citrate. Reaction R00351.
2) Citrate <=> cis-Aconitate. Citrate <=> cis-Aconitate + H2O (R01325, EC 4.2.1.3). Catalysed by aconitate hydratase A / 2-methylisocitrate dehydratase: acnA (N7E70_004590).
3) cis-Aconitate <=> Isocitrate. Isocitrate <=> cis-Aconitate + H2O (R01900, EC 4.2.1.3). Catalysed by aconitate hydratase A / 2-methylisocitrate dehydratase: acnA.
4) Isocitrate <=> Glyoxylate. Isocitrate <=> Succinate + Glyoxylate (R00479, EC 4.1.3.1). Catalysed by isocitrate/methylisocitrate lyase: aceA (N7E70_025735).
5) Acetyl-CoA + Glyoxylate <=> (S)-Malate. (S)-Malate + CoA <=> Acetyl-CoA + H2O + Glyoxylate (R00472, EC 2.3.3.9). Catalysed by malate synthase: N7E70_002875.
6) (S)-Malate <=> Oxaloacetate. (S)-Malate + NAD+ <=> Oxaloacetate + NADH + H+ (R00342, EC 1.1.1.37). Catalysed by malate dehydrogenase: mdh (N7E70_004605).

Reaction sequence 4 (genes listed for only part of it)
1) Phosphoenolpyruvate + D-Erythrose 4-phosphate <=> 2-Dehydro-3-deoxy-D-arabino-heptonate 7-phosphate. Reaction R01826.
2) 2-Dehydro-3-deoxy-D-arabino-heptonate 7-phosphate <=> 3-Dehydroquinate. 2-Dehydro-3-deoxy-D-arabino-heptonate 7-phosphate <=> 3-Dehydroquinate + Orthophosphate (R03083, EC 4.2.3.4). Catalysed by 3-dehydroquinate synthase: aroB (N7E70_007905).
3) 3-Dehydroquinate <=> 3-Dehydroshikimate. 3-Dehydroquinate <=> 3-Dehydroshikimate + H2O (R03084, EC 4.2.1.10). Catalysed by 3-dehydroquinate dehydratase II: aroQ (N7E70_015700).
4) 3-Dehydroshikimate <=> Shikimate. Reaction R02413.
5) Shikimate <=> Shikimate 3-phosphate. Reaction R02412.
6) Shikimate 3-phosphate <=> 5-O-(1-Carboxyvinyl)-3-phosphoshikimate. Phosphoenolpyruvate + Shikimate 3-phosphate <=> Orthophosphate + 5-O-(1-Carboxyvinyl)-3-phosphoshikimate (R03460, EC 2.5.1.19). Catalysed by 3-phosphoshikimate 1-carboxyvinyltransferase: aroA (N7E70_003140).
7) 5-O-(1-Carboxyvinyl)-3-phosphoshikimate <=> Chorismate. 5-O-(1-Carboxyvinyl)-3-phosphoshikimate <=> Chorismate + Orthophosphate (R01714, EC 4.2.3.5). Catalysed by chorismate synthase: aroC (N7E70_024120).

Reaction sequence 5
1) 3-Methyl-2-oxobutanoic acid + Acetyl-CoA <=> alpha-Isopropylmalate. alpha-Isopropylmalate + CoA <=> Acetyl-CoA + 3-Methyl-2-oxobutanoic acid + H2O (R01213, EC 2.3.3.13). Catalysed by 2-isopropylmalate synthase: leuA (N7E70_011050), cimA (N7E70_022705).
2) alpha-Isopropylmalate <=> (2R,3S)-3-Isopropylmalate. alpha-Isopropylmalate <=> 2-Isopropylmaleate + H2O (R03968, EC 4.2.1.33). Catalysed by 3-isopropylmalate/(R)-2-methylmalate dehydratase large subunit: leuC (N7E70_004765); 3-isopropylmalate/(R)-2-methylmalate dehydratase small subunit: leuD (N7E70_004030). Then: (2R,3S)-3-Isopropylmalate <=> 2-Isopropylmaleate + H2O (R04001, EC 4.2.1.33). Catalysed by 3-isopropylmalate/(R)-2-methylmalate dehydratase large subunit: leuC; 3-isopropylmalate/(R)-2-methylmalate dehydratase small subunit: leuD.
3) (2R,3S)-3-Isopropylmalate => 4-Methyl-2-oxopentanoate. (2R,3S)-3-Isopropylmalate + NAD+ <=> (2S)-2-Isopropyl-3-oxosuccinate + NADH + H+ (R04426, EC 1.1.1.85). Catalysed by 3-isopropylmalate dehydrogenase: leuB (N7E70_004010). Then: 4-Methyl-2-oxopentanoate + CO2 <=> (2S)-2-Isopropyl-3-oxosuccinate (R01652). Non-enzymatic.

Reaction sequence 6
1) L-Serine <=> O-Acetyl-L-serine. L-Serine + Acetyl-CoA <=> O-Acetyl-L-serine + CoA (R00586, EC 2.3.1.30). Catalysed by serine O-acetyltransferase: cysE (N7E70_015590).
2) O-Acetyl-L-serine + Hydrogen sulfide <=> L-Cysteine. O-Acetyl-L-serine + Hydrogen sulfide <=> L-Cysteine + Acetate (R00897, EC 2.5.1.47). Catalysed by cysteine synthase: N7E70_005405.

Reaction sequence 7 (genes listed for only part of it)
1) D-Glucose 1-phosphate <=> dTDP-glucose. Reaction R02328.
2) dTDP-glucose <=> dTDP-4-oxo-6-deoxy-D-glucose. dTDP-glucose <=> dTDP-4-oxo-6-deoxy-D-glucose + H2O (R06513, EC 4.2.1.46). Catalysed by dTDP-glucose 4,6-dehydratase: rfbB (N7E70_005785).
3) dTDP-4-oxo-6-deoxy-D-glucose <=> dTDP-4-dehydro-beta-L-rhamnose. Reaction R06514.
4) dTDP-4-dehydro-beta-L-rhamnose <=> dTDP-L-rhamnose. dTDP-L-rhamnose + NADP+ <=> dTDP-4-dehydro-beta-L-rhamnose + NADPH + H+ (R02777, EC 1.1.1.133). Catalysed by dTDP-4-dehydrorhamnose reductase: rfbD (N7E70_005790).

Reaction sequence 8 (genes listed for only part of it)
1) L-Glutamate <=> L-Glutamyl-tRNA(Glu). tRNA(Glu) + L-Glutamate + ATP <=> L-Glutamyl-tRNA(Glu) + Diphosphate + AMP (R05578, EC 6.1.1.17). Catalysed by glutamyl-tRNA synthetase: gltX (N7E70_018820), gltX (N7E70_019205).
2) L-Glutamyl-tRNA(Glu) <=> (S)-4-Amino-5-oxopentanoate. Reaction R04109.
3) (S)-4-Amino-5-oxopentanoate <=> 5-Aminolevulinate. Reaction R02272.
4) 5-Aminolevulinate <=> Porphobilinogen. 2 5-Aminolevulinate <=> Porphobilinogen + 2 H2O (R00036, EC 4.2.1.24). Catalysed by porphobilinogen synthase: hemB (N7E70_020075).
5) Porphobilinogen <=> Hydroxymethylbilane. 4 Porphobilinogen + H2O <=> Hydroxymethylbilane + 4 Ammonia (R00084, EC 2.5.1.61). Catalysed by hydroxymethylbilane synthase: hemC (N7E70_004940).
6) Hydroxymethylbilane <=> Uroporphyrinogen III. Reaction R03165.
7) Uroporphyrinogen III <=> Coproporphyrinogen III. Uroporphyrinogen III <=> Coproporphyrinogen III + 4 CO2 (R03197, EC 4.1.1.37). Catalysed by uroporphyrinogen decarboxylase: hemE (N7E70_003755).
8) Coproporphyrinogen III <=> Protoporphyrinogen IX. Coproporphyrinogen III + Oxygen <=> Protoporphyrinogen IX + 2 CO2 + 2 H2O (R03220, EC 1.3.3.3). Catalysed by coproporphyrinogen III oxidase: hemF (N7E70_011340). Alternatively: Coproporphyrinogen III + 2 S-Adenosyl-L-methionine <=> Protoporphyrinogen IX + 2 CO2 + 2 L-Methionine + 2 5'-Deoxyadenosine (R06895, EC 1.3.98.3). Catalysed by oxygen-independent coproporphyrinogen III oxidase: hemN (N7E70_003855), hemN (N7E70_025065).
9) Protoporphyrinogen IX => Protoporphyrin. Reaction R03222 or R09489 or R12605.
10) Protoporphyrin <=> Heme. Protoporphyrin + Fe2+ <=> Heme + 2 H+ (R00310, EC 4.98.1.1). Catalysed by protoporphyrin/coproporphyrin ferrochelatase: hemH (N7E70_009970).

Reaction sequence 9 (genes listed for only part of it)
1) L-Aspartate <=> 4-Phospho-L-aspartate. Reaction R00480.
2) 4-Phospho-L-aspartate <=> L-Aspartate 4-semialdehyde. Reaction R02291.
3) L-Aspartate 4-semialdehyde <=> (2S,4S)-4-Hydroxy-2,3,4,5-tetrahydrodipicolinate. L-Aspartate 4-semialdehyde + Pyruvate <=> (2S,4S)-4-Hydroxy-2,3,4,5-tetrahydrodipicolinate + H2O (R10147, EC 4.3.3.7). Catalysed by 4-hydroxy-tetrahydrodipicolinate synthase: N7E70_019630.
4) (2S,4S)-4-Hydroxy-2,3,4,5-tetrahydrodipicolinate <=> 2,3,4,5-Tetrahydrodipicolinate. 2,3,4,5-Tetrahydrodipicolinate + NAD+ + H2O <=> (2S,4S)-4-Hydroxy-2,3,4,5-tetrahydrodipicolinate + NADH + H+ (R04198, EC 1.17.1.8). Catalysed by 4-hydroxy-tetrahydrodipicolinate reductase: dapB (N7E70_003270), dapB (N7E70_016755). Alternatively: 2,3,4,5-Tetrahydrodipicolinate + NADP+ + H2O <=> (2S,4S)-4-Hydroxy-2,3,4,5-tetrahydrodipicolinate + NADPH + H+ (R04199, EC 1.17.1.8). Catalysed by 4-hydroxy-tetrahydrodipicolinate reductase: dapB.
5) 2,3,4,5-Tetrahydrodipicolinate <=> LL-2,6-Diaminoheptanedioate. Reaction R07613.
6) LL-2,6-Diaminoheptanedioate <=> meso-2,6-Diaminoheptanedioate (R02735, EC 5.1.1.7). Catalysed by diaminopimelate epimerase: dapF (N7E70_004530).
7) meso-2,6-Diaminoheptanedioate <=> L-Lysine. meso-2,6-Diaminoheptanedioate <=> L-Lysine + CO2 (R00451, EC 4.1.1.20). Catalysed by diaminopimelate decarboxylase: lysA (N7E70_008150).

Reaction sequence 10 (genes listed for only part of it)
1) L-Glutamyl-tRNA(Glu) <=> (S)-4-Amino-5-oxopentanoate. Reaction R04109.
2) (S)-4-Amino-5-oxopentanoate <=> 5-Aminolevulinate. Reaction R02272.
3) 5-Aminolevulinate <=> Porphobilinogen. Reaction R00036 (hemB), as in step 4 of reaction sequence 8.
4) Porphobilinogen <=> Hydroxymethylbilane. Reaction R00084 (hemC), as in step 5 of reaction sequence 8.
5) Hydroxymethylbilane <=> Uroporphyrinogen III. Reaction R03165.
6) Uroporphyrinogen III <=> Precorrin 2. 2 S-Adenosyl-L-methionine + Uroporphyrinogen III <=> 2 S-Adenosyl-L-homocysteine + Precorrin 2 (R03194, EC 2.1.1.107). Catalysed by uroporphyrin-III C-methyltransferase / precorrin-2 dehydrogenase / sirohydrochlorin ferrochelatase: cysG (N7E70_001365); uroporphyrin-III C-methyltransferase: cobA (N7E70_013740).
7) Precorrin 2 <=> Sirohydrochlorin. Precorrin 2 + NAD+ <=> Sirohydrochlorin + NADH + H+ (R03947, EC 1.3.1.76). Catalysed by uroporphyrin-III C-methyltransferase / precorrin-2 dehydrogenase / sirohydrochlorin ferrochelatase: cysG.
8) Sirohydrochlorin <=> Siroheme. Siroheme + 2 H+ <=> Fe2+ + Sirohydrochlorin (R02864, EC 4.99.1.4). Catalysed by uroporphyrin-III C-methyltransferase / precorrin-2 dehydrogenase / sirohydrochlorin ferrochelatase: cysG.

Reaction sequence 11 (genes listed for only part of it)
1) Ammonia <=> L-Glutamine. ATP + L-Glutamate + Ammonia <=> ADP + Orthophosphate + L-Glutamine (R00253, EC 6.3.1.2). Catalysed by glutamine synthetase: N7E70_025755.
2) L-Glutamine <=> Carbamoyl phosphate. 2 ATP + L-Glutamine + HCO3- + H2O <=> 2 ADP + Orthophosphate + L-Glutamate + Carbamoyl phosphate (R00575, EC 6.3.5.5). Catalysed by carbamoyl-phosphate synthase large subunit: carB (N7E70_012125); carbamoyl-phosphate synthase small subunit: carA (N7E70_012215).
3) Carbamoyl phosphate <=> L-Citrulline. Carbamoyl phosphate + L-Ornithine <=> Orthophosphate + L-Citrulline (R01398, EC 2.1.3.3). Catalysed by ornithine carbamoyltransferase: argF (N7E70_015235), argF (N7E70_026285).
4) L-Citrulline <=> N-(L-Arginino)succinate. Reaction R01954.
5) N-(L-Arginino)succinate <=> L-Arginine. N-(L-Arginino)succinate <=> Fumarate + L-Arginine (R01086, EC 4.3.2.1). Catalysed by argininosuccinate lyase: argH (N7E70_008160), argH (N7E70_029395).
6) L-Arginine <=> CO2 + Ammonia. Reaction R13308.

Reaction sequence 12 (genes listed for only part of it)
1) D-Glucose 1-phosphate <=> ADP-glucose. ATP + D-Glucose 1-phosphate <=> Diphosphate + ADP-glucose (R00948, EC 2.7.7.27). Catalysed by glucose-1-phosphate adenylyltransferase: glgC (N7E70_023630).
2) ADP-glucose <=> Amylose. ADP-glucose + Amylose <=> ADP + Amylose (R02421, EC 2.4.1.21). Catalysed by starch synthase: glgA (N7E70_023625).
3) Amylose <=> Starch (R02110, EC 2.4.1.18). Catalysed by 1,4-alpha-glucan branching enzyme: glgB (N7E70_023635).
4) Starch <=> Maltodextrin. Reaction R11261.
5) Maltodextrin <=> 1-alpha-D-[(1->4)-alpha-D-Glucosyl](n-1)-alpha-D-glucopyranoside. Reaction R01824.
6) 1-alpha-D-[(1->4)-alpha-D-Glucosyl](n-1)-alpha-D-glucopyranoside <=> alpha,alpha-Trehalose. Reaction R11256.

Further reactions
  3-Oxo-OPC8-CoA <=> OPC6-CoA. OPC6-CoA + Acetyl-CoA <=> CoA + 3-Oxo-OPC8-CoA (R07891, EC 2.3.1.16). Catalysed by acetyl-CoA acyltransferase: N7E70_017970.
  3-Oxo-OPC6-CoA <=> OPC4-CoA. OPC4-CoA + Acetyl-CoA <=> CoA + 3-Oxo-OPC6-CoA (R07895, EC 2.3.1.16). Catalysed by acetyl-CoA acyltransferase: N7E70_017970.
  3-Oxo-OPC4-CoA <=> (+)-7-Isojasmonic acid CoA. (+)-7-Isojasmonic acid CoA + Acetyl-CoA <=> CoA + 3-Oxo-OPC4-CoA (R07899, EC 2.3.1.16). Catalysed by acetyl-CoA acyltransferase: N7E70_017970.
  Acetyl-CoA <=> Acetoacetyl-CoA. 2 Acetyl-CoA <=> CoA + Acetoacetyl-CoA (R00238, EC 2.3.1.16, 2.3.1.9). Catalysed by acetyl-CoA C-acetyltransferase: N7E70_006135; acetyl-CoA acyltransferase: N7E70_017970.
  Glycolate + Oxygen <=> Glyoxylate + Hydrogen peroxide (R00475, EC 1.1.3.15). Catalysed by glycolate dehydrogenase FAD-binding subunit: glcE (N7E70_025525); glycolate dehydrogenase iron-sulfur subunit: glcF (N7E70_025515).
  Hydrogen peroxide <=> Oxygen. 2 Hydrogen peroxide <=> Oxygen + 2 H2O (R00009, EC 1.11.1.6). Catalysed by catalase: N7E70_021935.
  Glyoxylate + L-Glutamate <=> 2-Oxoglutarate + Glycine. Glycine + 2-Oxoglutarate <=> Glyoxylate + L-Glutamate (R00372, EC 2.6.1.-). Catalysed by 2-aminoadipate transaminase: N7E70_024365.
  Hydroxypyruvate <=> D-Glycerate. D-Glycerate + NAD+ <=> Hydroxypyruvate + NADH + H+ (R01388, EC 1.1.1.81). Catalysed by glyoxylate/hydroxypyruvate reductase: N7E70_005470, N7E70_027220.
  Hydroxypyruvate <=> D-Glycerate. D-Glycerate + NADP+ <=> Hydroxypyruvate + NADPH + H+ (R01392, EC 1.1.1.79, 1.1.1.81). Catalysed by glyoxylate/hydroxypyruvate reductase: N7E70_005470, N7E70_027220.
  Glycine <=> Ammonia. Glycine + Tetrahydrofolate + NAD+ <=> 5,10-Methylenetetrahydrofolate + Ammonia + CO2 + NADH + H+ (R01221, EC 1.4.1.27). Catalysed by glycine cleavage system P protein (glycine dehydrogenase): gcvP (N7E70_016550); dihydrolipoyl dehydrogenase: lpdA (N7E70_004655), lpdA (N7E70_007840), lpdA (N7E70_018700); glycine cleavage system H protein: gcvH (N7E70_016555).
  GTP <=> 2,5-Diamino-6-(5-phospho-D-ribosylamino)pyrimidin-4(3H)-one. GTP + 4 H2O <=> Formate + 2,5-Diamino-6-(5-phospho-D-ribosylamino)pyrimidin-4(3H)-one + 2 Orthophosphate (R00425, EC 3.5.4.25). Catalysed by 3,4-dihydroxy 2-butanone 4-phosphate synthase / GTP cyclohydrolase II: ribB (N7E70_024115).
  2,5-Diamino-6-(5-phospho-D-ribosylamino)pyrimidin-4(3H)-one <=> 5-Amino-6-(5'-phosphoribosylamino)uracil. 2,5-Diamino-6-(5-phospho-D-ribosylamino)pyrimidin-4(3H)-one + H2O <=> 5-Amino-6-(5'-phosphoribosylamino)uracil + Ammonia (R03459, EC 3.5.4.26). Catalysed by diaminohydroxyphosphoribosylaminopyrimidine deaminase / 5-amino-6-(5-phosphoribosylamino)uracil reductase: ribD (N7E70_020035).
  5-Amino-6-(5'-phosphoribosylamino)uracil <=> 5-Amino-6-(5'-phospho-D-ribitylamino)uracil. 5-Amino-6-(5'-phospho-D-ribitylamino)uracil + NADP+ <=> 5-Amino-6-(5'-phosphoribosylamino)uracil + NADPH + H+ (R03458, EC 1.1.1.193). Catalysed by diaminohydroxyphosphoribosylaminopyrimidine deaminase / 5-amino-6-(5-phosphoribosylamino)uracil reductase: ribD.
  D-Ribulose 5-phosphate <=> L-3,4-Dihydroxybutan-2-one 4-phosphate. D-Ribulose 5-phosphate <=> L-3,4-Dihydroxybutan-2-one 4-phosphate + Formate (R07281, EC 4.1.99.12). Catalysed by 3,4-dihydroxy 2-butanone 4-phosphate synthase / GTP cyclohydrolase II: ribB.
  4-Hydroxybenzoate + all-trans-Polyprenyl diphosphate <=> 4-Hydroxy-3-polyprenylbenzoate. all-trans-Polyprenyl diphosphate + 4-Hydroxybenzoate <=> 4-Hydroxy-3-polyprenylbenzoate + Diphosphate (R05000, EC 2.5.1.39). Catalysed by 4-hydroxybenzoate polyprenyltransferase: ubiA (N7E70_024185).
  2-Polyprenyl-6-hydroxyphenol <=> 2-Polyprenyl-6-methoxyphenol. 2-Polyprenyl-6-hydroxyphenol + S-Adenosyl-L-methionine <=> 2-Polyprenyl-6-methoxyphenol + S-Adenosyl-L-homocysteine (R08769, EC 2.1.1.222). Catalysed by 2-polyprenyl-6-hydroxyphenyl methylase / 3-demethylubiquinone-9 3-methyltransferase: ubiG (N7E70_008420).
  2-Polyprenyl-6-methoxyphenol <=> 2-Methoxy-6-all-trans-polyprenyl-1,4-benzoquinol. 2-Polyprenyl-6-methoxyphenol + Oxygen <=> 2-Methoxy-6-all-trans-polyprenyl-1,4-benzoquinol + H2O (R12658, EC 1.14.13.-). Catalysed by 2-octaprenyl-6-methoxyphenol hydroxylase: N7E70_018055.
  3-Demethylubiquinol <=> Ubiquinol. S-Adenosyl-L-methionine + 3-Demethylubiquinol <=> S-Adenosyl-L-homocysteine + Ubiquinol (R12657, EC 2.1.1.64). Catalysed by 2-polyprenyl-6-hydroxyphenyl methylase / 3-demethylubiquinone-9 3-methyltransferase: ubiG.
  D-Glyceraldehyde 3-phosphate + Pyruvate <=> 1-Deoxy-D-xylulose 5-phosphate. Pyruvate + D-Glyceraldehyde 3-phosphate <=> 1-Deoxy-D-xylulose 5-phosphate + CO2 (R05636, EC 2.2.1.7). Catalysed by 1-deoxy-D-xylulose-5-phosphate synthase: dxs (N7E70_024070).
  2-C-Methyl-D-erythritol 2,4-cyclodiphosphate <=> 1-Hydroxy-2-methyl-2-butenyl 4-diphosphate. 2-C-Methyl-D-erythritol 2,4-cyclodiphosphate + 2 Reduced ferredoxin <=> 1-Hydroxy-2-methyl-2-butenyl 4-diphosphate + H2O + 2 Oxidized ferredoxin (R08689, EC 1.17.7.1). Catalysed by (E)-4-hydroxy-3-methylbut-2-enyl-diphosphate synthase: ispG (N7E70_006080).
  2-C-Methyl-D-erythritol 2,4-cyclodiphosphate <=> 1-Hydroxy-2-methyl-2-butenyl 4-diphosphate. 1-Hydroxy-2-methyl-2-butenyl 4-diphosphate + H2O + Oxidized flavodoxin <=> 2-C-Methyl-D-erythritol 2,4-cyclodiphosphate + Reduced flavodoxin (R10859, EC 1.17.7.3). Catalysed by (E)-4-hydroxy-3-methylbut-2-enyl-diphosphate synthase: ispG.
  Glycine <=> 5-Aminolevulinate. Succinyl-CoA + Glycine <=> 5-Aminolevulinate + CoA + CO2 (R00830, EC 2.3.1.37). Catalysed by 5-aminolevulinate synthase: hemA (N7E70_026185).
  Indoleglycerol phosphate <=> Indole. Indoleglycerol phosphate <=> Indole + D-Glyceraldehyde 3-phosphate (R02340, EC 4.2.1.20). Catalysed by tryptophan synthase alpha chain: trpA (N7E70_003535).
  L-Methionine <=> S-Adenosyl-L-methionine. Orthophosphate + Diphosphate + S-Adenosyl-L-methionine <=> ATP + L-Methionine + H2O (R00177, EC 2.5.1.6). Catalysed by S-adenosylmethionine synthetase: metK (N7E70_000170).
  2-Heptyl-4(1H)-quinolone <=> 2-Heptyl-3-hydroxy-quinolone. 2-Heptyl-4(1H)-quinolone + NADH + H+ + Oxygen <=> 2-Heptyl-3-hydroxy-quinolone + NAD+ + H2O (R10467, EC 1.14.13.182). Catalysed by 2-heptyl-3-hydroxy-4(1H)-quinolone synthase: N7E70_019655.
  L-Tryptophan <=> Tryptamine. L-Tryptophan <=> Tryptamine + CO2 (R00685, EC 4.1.1.105, 4.1.1.28). Catalysed by aromatic-L-amino-acid/L-tryptophan decarboxylase: N7E70_018350.
  Indoleglycerol phosphate <=> L-Tryptophan. L-Serine + Indoleglycerol phosphate <=> L-Tryptophan + D-Glyceraldehyde 3-phosphate + H2O (R02722, EC 4.2.1.20). Catalysed by tryptophan synthase alpha chain: trpA.

Name of this pathway: Biosynthesis of secondary metabolites - Aminobacter sp. NyZ550
KEGG pathway amio01110
Class: Pathway map
